YL31 (AGStecher/OMM12-Resource): dZTP biosynthesis
Organism: Flavonifractor plautii
31 reactions and 4 genes.

- H2O + NAD => 2 H+ + AMP + Nicotinamide ribonucleotide in the cytosol. NAD+ phosphohydrolase (EC 3.6.1.23, 3.6.1.9, 3.6.1.19), encoded by QQR04488_1.
- ATP + 2'-Deoxy-5-hydroxymethylcytidine-5'-diphosphate <=> ADP + 2'-Deoxy-5-hydroxymethylcytidine-5'-triphosphate in the cytosol. ATP:2'-deoxy-5-hydroxymethylcytidine-5'-diphosphate phosphotransferase (EC 2.7.4.6), encoded by QQR07283_1.
- ATP + UDP <=> ADP + UTP in the cytosol. ATP:UDP phosphotransferase (EC 2.7.4.6), encoded by QQR07283_1.
- H2O + UTP => PPi + 2 H+ + UMP in the cytosol. Uridine triphosphate pyrophosphohydrolase (EC 3.6.1.23, 3.6.1.9, 3.6.1.19), encoded by QQR04488_1.
- H2O + FAD => 2 H+ + AMP + FMN in the cytosol. FAD nucleotidohydrolase (EC 3.6.1.23, 3.6.1.9, 3.6.1.19), encoded by QQR04488_1.
- H2O + UDP-glucose => 2 H+ + UMP + Glucose-1-phosphate in the cytosol. UDP-glucose glucophosphohydrolase (EC 3.6.1.23, 3.6.1.9, 3.6.1.19), encoded by QQR04488_1.
- ATP + GDP <=> ADP + GTP in the cytosol. ATP:GDP phosphotransferase (EC 2.7.4.6), encoded by QQR07283_1.
- ATP + NDP <=> ADP + NTP in the cytosol. ATP:nucleoside-diphosphate phosphotransferase (EC 2.7.4.6), encoded by QQR07283_1.
- H2O + GTP => PPi + 2 H+ + GMP in the cytosol. GTP diphosphohydrolase (diphosphate-forming) (EC 3.6.1.23, 3.6.1.9, 3.6.1.19), encoded by QQR04488_1.
- H+ + ATP + GMP <=> ADP + GDP in the cytosol. ATP:GMP phosphotransferase (EC 2.7.4.8), encoded by QQR05981_1.
- H2O + 3-phosphoadenylylsulfate => 2 H+ + Adenosine 3-5-bisphosphate + Sulfate in the cytosol. 3'-phosphoadenylyl-sulfate sulfohydrolase (EC 3.6.1.23, 3.6.1.9, 3.6.1.19), encoded by QQR04488_1.
- ATP + CDP <=> ADP + CTP in the cytosol. ATP:CDP phosphotransferase (EC 2.7.4.6), encoded by QQR07283_1.
- ATP + IDP <=> ADP + ITP in the cytosol. ATP:IDP phosphotransferase (EC 2.7.4.6), encoded by QQR07283_1.
- H2O + ITP => PPi + 2 H+ + IMP in the cytosol. Inosine 5'-triphosphate pyrophosphohydrolase (EC 3.6.1.23, 3.6.1.9, 3.6.1.19), encoded by QQR04488_1.
- Adenylosuccinate <=> AMP + Fumarate in the cytosol. N6-(1,2-dicarboxyethyl)AMP AMP-lyase (fumarate-forming) (EC 4.3.2.2), encoded by QQR05956_1.
- SAICAR <=> H+ + Fumarate + AICAR in the cytosol. 1-(5'-Phosphoribosyl)-5-amino-4-(N-succinocarboxamide)-imidazole AMP-lyase (EC 4.3.2.2), encoded by QQR05956_1.
- ATP + dADP <=> ADP + dATP in the cytosol. ATP:dADP phosphotransferase (EC 2.7.4.6), encoded by QQR07283_1.
- ATP + dTDP <=> ADP + TTP in the cytosol. ATP:dTDP phosphotransferase (EC 2.7.4.6), encoded by QQR07283_1.
- ATP + dCDP <=> ADP + dCTP in the cytosol. ATP:dCDP phosphotransferase (EC 2.7.4.6), encoded by QQR07283_1.
- ATP + dUDP <=> ADP + dUTP in the cytosol. ATP:dUDP phosphotransferase (EC 2.7.4.6), encoded by QQR07283_1.
- H2O + dUTP => PPi + 2 H+ + dUMP in the cytosol. dUTP nucleotidohydrolase (EC 3.6.1.23, 3.6.1.9, 3.6.1.19), encoded by QQR04488_1.
- H2O + XTP => PPi + 2 H+ + XMP in the cytosol. XTP pyrophosphohydrolase (EC 3.6.1.23, 3.6.1.9, 3.6.1.19), encoded by QQR04488_1.
- H2O + Deamido-NAD => 2 H+ + AMP + Nicotinate ribonucleotide in the cytosol. Deamino-NAD+ nucleotidohydrolase (EC 3.6.1.23, 3.6.1.9, 3.6.1.19), encoded by QQR04488_1.
- H2O + Dephospho-CoA => 2 H+ + AMP + Phosphopantetheine in the cytosol. Dephospho-CoA nucleotidohydrolase (EC 3.6.1.23, 3.6.1.9, 3.6.1.19), encoded by QQR04488_1.
- ATP + dIDP <=> ADP + dITP in the cytosol. ATP:dIDP phosphotransferase (EC 2.7.4.6), encoded by QQR07283_1.
- H2O + dITP => PPi + 2 H+ + dIMP in the cytosol. 2'-Deoxyinosine-5'-triphosphate pyrophosphohydrolase (EC 3.6.1.23, 3.6.1.9, 3.6.1.19), encoded by QQR04488_1.
- H2O + Dinucleotide => 2 Mononucleotide in the cytosol. Dinucleotide nucleotidohydrolase (EC 3.6.1.23, 3.6.1.9, 3.6.1.19), encoded by QQR04488_1.
- H2O + 6-Thioinosine-5'-triphosphate => PPi + H+ + 6-Thioinosine 5'-monophosphate in the cytosol. inosine triphosphate pyrophosphatase (EC 3.6.1.23, 3.6.1.9, 3.6.1.19), encoded by QQR04488_1.
- H2O + dGTP => PPi + 2 H+ + dGMP in the cytosol. 2'-Deoxyguanosine 5'-triphosphate diphosphohydrolase (EC 3.6.1.23, 3.6.1.9, 3.6.1.19), encoded by QQR04488_1.
- H+ + ATP + dGMP <=> ADP + dGDP in the cytosol. ATP:(d)GMP phosphotransferase (EC 2.7.4.8), encoded by QQR05981_1.
- ATP + dGDP <=> ADP + dGTP in the cytosol. ATP:dGDP phosphotransferase (EC 2.7.4.6), encoded by QQR07283_1.

Genes: QQR04488_1, QQR07283_1, QQR05981_1, QQR05956_1